A KEGG organism pathway
Organism: Corynebacterium halotolerans (Prokaryotes > Bacteria > Actinomycetota > Corynebacterium) (part 1 of 6)
Projected from a reference pathway through KEGG orthologs, so not all of it need apply to this organism.

[Reaction sequence 1]
1. Acetyl-[acyl-carrier protein] + Malonyl-[acyl-carrier protein] <=> Acetoacetyl-[acp]. Acetyl-[acyl-carrier protein] + Malonyl-[acyl-carrier protein] <=> Acetoacetyl-[acp] + CO2 + Acyl-carrier protein (R04355, EC 2.3.1.-). Catalysed by fatty acid synthase, bacteria type: A605_11525.
2. Acetoacetyl-[acp] <=> (3R)-3-Hydroxybutanoyl-[acyl-carrier protein]. (3R)-3-Hydroxybutanoyl-[acyl-carrier protein] + NADP+ <=> Acetoacetyl-[acp] + NADPH + H+ (R04533, EC 1.1.1.100, 2.3.1.-). Catalysed by 3-oxoacyl-[acyl-carrier protein] reductase: A605_00460, A605_13560; fatty acid synthase, bacteria type: A605_11525.
3. (3R)-3-Hydroxybutanoyl-[acyl-carrier protein] <=> But-2-enoyl-[acyl-carrier protein]. (3R)-3-Hydroxybutanoyl-[acyl-carrier protein] <=> But-2-enoyl-[acyl-carrier protein] + H2O (R04428, EC 2.3.1.-). Catalysed by fatty acid synthase, bacteria type: A605_11525.
4. But-2-enoyl-[acyl-carrier protein] <=> Butyryl-[acp]. Butyryl-[acp] + NAD+ <=> But-2-enoyl-[acyl-carrier protein] + NADH + H+ (R04429, EC 2.3.1.-). Catalysed by fatty acid synthase, bacteria type: A605_11525.
5. Butyryl-[acp] + Malonyl-[acyl-carrier protein] <=> 3-Oxohexanoyl-[acp]. Butyryl-[acp] + Malonyl-[acyl-carrier protein] <=> 3-Oxohexanoyl-[acp] + CO2 + Acyl-carrier protein (R04952, EC 2.3.1.-). Catalysed by fatty acid synthase, bacteria type: A605_11525.
6. 3-Oxohexanoyl-[acp] <=> (3R)-3-Hydroxyhexanoyl-[acyl-carrier protein]. (3R)-3-Hydroxyhexanoyl-[acyl-carrier protein] + NADP+ <=> 3-Oxohexanoyl-[acp] + NADPH + H+ (R04953, EC 1.1.1.100, 2.3.1.-). Catalysed by 3-oxoacyl-[acyl-carrier protein] reductase: A605_00460, A605_13560; fatty acid synthase, bacteria type: A605_11525.
7. (3R)-3-Hydroxyhexanoyl-[acyl-carrier protein] <=> trans-Hex-2-enoyl-[acp]. (3R)-3-Hydroxyhexanoyl-[acyl-carrier protein] <=> trans-Hex-2-enoyl-[acp] + H2O (R04954, EC 2.3.1.-). Catalysed by fatty acid synthase, bacteria type: A605_11525.
8. trans-Hex-2-enoyl-[acp] <=> Hexanoyl-[acp]. Hexanoyl-[acp] + NAD+ <=> trans-Hex-2-enoyl-[acp] + NADH + H+ (R04955, EC 2.3.1.-). Catalysed by fatty acid synthase, bacteria type: A605_11525.
9. Hexanoyl-[acp] + Malonyl-[acyl-carrier protein] <=> 3-Oxooctanoyl-[acp]. Hexanoyl-[acp] + Malonyl-[acyl-carrier protein] <=> 3-Oxooctanoyl-[acp] + CO2 + Acyl-carrier protein (R04957, EC 2.3.1.-). Catalysed by fatty acid synthase, bacteria type: A605_11525.
10. 3-Oxooctanoyl-[acp] <=> (3R)-3-Hydroxyoctanoyl-[acyl-carrier protein]. (3R)-3-Hydroxyoctanoyl-[acyl-carrier protein] + NADP+ <=> 3-Oxooctanoyl-[acp] + NADPH + H+ (R04536, EC 1.1.1.100, 2.3.1.-). Catalysed by 3-oxoacyl-[acyl-carrier protein] reductase: A605_00460, A605_13560; fatty acid synthase, bacteria type: A605_11525.
11. (3R)-3-Hydroxyoctanoyl-[acyl-carrier protein] <=> trans-Oct-2-enoyl-[acp]. (3R)-3-Hydroxyoctanoyl-[acyl-carrier protein] <=> trans-Oct-2-enoyl-[acp] + H2O (R04537, EC 2.3.1.-). Catalysed by fatty acid synthase, bacteria type: A605_11525.
12. trans-Oct-2-enoyl-[acp] <=> Octanoyl-[acp]. Octanoyl-[acp] + NAD+ <=> trans-Oct-2-enoyl-[acp] + NADH + H+ (R04958, EC 2.3.1.-). Catalysed by fatty acid synthase, bacteria type: A605_11525.
13. Octanoyl-[acp] + Malonyl-[acyl-carrier protein] <=> 3-Oxodecanoyl-[acp]. Octanoyl-[acp] + Malonyl-[acyl-carrier protein] <=> 3-Oxodecanoyl-[acp] + CO2 + Acyl-carrier protein (R04960, EC 2.3.1.-). Catalysed by fatty acid synthase, bacteria type: A605_11525.
14. 3-Oxodecanoyl-[acp] <=> (3R)-3-Hydroxydecanoyl-[acyl-carrier protein]. (3R)-3-Hydroxydecanoyl-[acyl-carrier protein] + NADP+ <=> 3-Oxodecanoyl-[acp] + NADPH (R04534, EC 1.1.1.100, 2.3.1.-). Catalysed by 3-oxoacyl-[acyl-carrier protein] reductase: A605_00460, A605_13560; fatty acid synthase, bacteria type: A605_11525.
15. (3R)-3-Hydroxydecanoyl-[acyl-carrier protein] <=> trans-Dec-2-enoyl-[acp]. (3R)-3-Hydroxydecanoyl-[acyl-carrier protein] <=> trans-Dec-2-enoyl-[acp] + H2O (R04535, EC 2.3.1.-). Catalysed by fatty acid synthase, bacteria type: A605_11525.
16. trans-Dec-2-enoyl-[acp] <=> Decanoyl-[acp]. Decanoyl-[acp] + NAD+ <=> trans-Dec-2-enoyl-[acp] + NADH + H+ (R04961, EC 2.3.1.-). Catalysed by fatty acid synthase, bacteria type: A605_11525.
17. Decanoyl-[acp] + Malonyl-[acyl-carrier protein] <=> 3-Oxododecanoyl-[acp]. Decanoyl-[acp] + Malonyl-[acyl-carrier protein] <=> 3-Oxododecanoyl-[acp] + CO2 + Acyl-carrier protein (R04963, EC 2.3.1.-). Catalysed by fatty acid synthase, bacteria type: A605_11525.
18. 3-Oxododecanoyl-[acp] <=> (3R)-3-Hydroxydodecanoyl-[acyl-carrier protein]. (3R)-3-Hydroxydodecanoyl-[acyl-carrier protein] + NADP+ <=> 3-Oxododecanoyl-[acp] + NADPH + H+ (R04964, EC 1.1.1.100, 2.3.1.-). Catalysed by 3-oxoacyl-[acyl-carrier protein] reductase: A605_00460, A605_13560; fatty acid synthase, bacteria type: A605_11525.
19. (3R)-3-Hydroxydodecanoyl-[acyl-carrier protein] <=> trans-Dodec-2-enoyl-[acp]. (3R)-3-Hydroxydodecanoyl-[acyl-carrier protein] <=> trans-Dodec-2-enoyl-[acp] + H2O (R04965, EC 2.3.1.-). Catalysed by fatty acid synthase, bacteria type: A605_11525.
20. trans-Dodec-2-enoyl-[acp] <=> Dodecanoyl-[acyl-carrier protein]. Dodecanoyl-[acyl-carrier protein] + NAD+ <=> trans-Dodec-2-enoyl-[acp] + NADH + H+ (R04724, EC 2.3.1.-). Catalysed by fatty acid synthase, bacteria type: A605_11525.
21. Dodecanoyl-[acyl-carrier protein] + Malonyl-[acyl-carrier protein] <=> 3-Oxotetradecanoyl-[acp]. Dodecanoyl-[acyl-carrier protein] + Malonyl-[acyl-carrier protein] <=> 3-Oxotetradecanoyl-[acp] + CO2 + Acyl-carrier protein (R04726, EC 2.3.1.-). Catalysed by fatty acid synthase, bacteria type: A605_11525.
22. 3-Oxotetradecanoyl-[acp] <=> (3R)-3-Hydroxytetradecanoyl-[acyl-carrier protein]. (3R)-3-Hydroxytetradecanoyl-[acyl-carrier protein] + NADP+ <=> 3-Oxotetradecanoyl-[acp] + NADPH + H+ (R04566, EC 1.1.1.100, 2.3.1.-). Catalysed by 3-oxoacyl-[acyl-carrier protein] reductase: A605_00460, A605_13560; fatty acid synthase, bacteria type: A605_11525.
23. (3R)-3-Hydroxytetradecanoyl-[acyl-carrier protein] <=> trans-Tetradec-2-enoyl-[acp]. (3R)-3-Hydroxytetradecanoyl-[acyl-carrier protein] <=> trans-Tetradec-2-enoyl-[acp] + H2O (R04568, EC 2.3.1.-). Catalysed by fatty acid synthase, bacteria type: A605_11525.
24. trans-Tetradec-2-enoyl-[acp] <=> Tetradecanoyl-[acp]. Tetradecanoyl-[acp] + NAD+ <=> trans-Tetradec-2-enoyl-[acp] + NADH + H+ (R04966, EC 2.3.1.-). Catalysed by fatty acid synthase, bacteria type: A605_11525.
25. Tetradecanoyl-[acp] + Malonyl-[acyl-carrier protein] <=> 3-Oxohexadecanoyl-[acp]. Tetradecanoyl-[acp] + Malonyl-[acyl-carrier protein] <=> 3-Oxohexadecanoyl-[acp] + CO2 + Acyl-carrier protein (R04968, EC 2.3.1.-). Catalysed by fatty acid synthase, bacteria type: A605_11525.
26. 3-Oxohexadecanoyl-[acp] <=> (3R)-3-Hydroxypalmitoyl-[acyl-carrier protein]. (3R)-3-Hydroxypalmitoyl-[acyl-carrier protein] + NADP+ <=> 3-Oxohexadecanoyl-[acp] + NADPH + H+ (R04543, EC 1.1.1.100, 2.3.1.-). Catalysed by 3-oxoacyl-[acyl-carrier protein] reductase: A605_00460, A605_13560; fatty acid synthase, bacteria type: A605_11525.
27. (3R)-3-Hydroxypalmitoyl-[acyl-carrier protein] <=> trans-Hexadec-2-enoyl-[acp]. (3R)-3-Hydroxypalmitoyl-[acyl-carrier protein] <=> trans-Hexadec-2-enoyl-[acp] + H2O (R04544, EC 2.3.1.-). Catalysed by fatty acid synthase, bacteria type: A605_11525.
28. trans-Hexadec-2-enoyl-[acp] <=> Hexadecanoyl-[acp]. Hexadecanoyl-[acp] + NAD+ <=> trans-Hexadec-2-enoyl-[acp] + NADH + H+ (R04969, EC 2.3.1.-). Catalysed by fatty acid synthase, bacteria type: A605_11525.

[Reaction sequence 2]
1. Acetyl-CoA + Oxaloacetate <=> Citrate. Citrate + CoA <=> Acetyl-CoA + H2O + Oxaloacetate (R00351, EC 2.3.3.1, 2.3.3.5). Catalysed by citrate synthase: gltA (A605_04110); 2-methylcitrate synthase: A605_03265.
2. Citrate <=> Isocitrate. Citrate <=> cis-Aconitate + H2O (R01325, EC 4.2.1.3). Catalysed by aconitate hydratase A / 2-methylisocitrate dehydratase: A605_07515. Then: Isocitrate <=> cis-Aconitate + H2O (R01900, EC 4.2.1.3). Catalysed by aconitate hydratase A / 2-methylisocitrate dehydratase: A605_07515. Alternatively: Citrate <=> Isocitrate (R01324, EC 4.2.1.3). Catalysed by aconitate hydratase A / 2-methylisocitrate dehydratase: A605_07515.
3. Isocitrate <=> 2-Oxoglutarate. Isocitrate + NADP+ <=> Oxalosuccinate + NADPH + H+ (R01899, EC 1.1.1.42). Catalysed by isocitrate dehydrogenase: A605_03130. Then: Oxalosuccinate <=> 2-Oxoglutarate + CO2 (R00268, EC 1.1.1.42). Catalysed by isocitrate dehydrogenase: A605_03130. Alternatively: Isocitrate + NADP+ <=> 2-Oxoglutarate + CO2 + NADPH + H+ (R00267, EC 1.1.1.42). Catalysed by isocitrate dehydrogenase: A605_03130.
4. 2-Oxoglutarate + Enzyme N6-(lipoyl)lysine => [Dihydrolipoyllysine-residue succinyltransferase] S-succinyldihydrolipoyllysine. 2-Oxoglutarate + Thiamin diphosphate <=> 3-Carboxy-1-hydroxypropyl-ThPP + CO2 (R00621, EC 1.2.4.2). Catalysed by multifunctional 2-oxoglutarate metabolism enzyme: kgd (A605_05715). Then: 3-Carboxy-1-hydroxypropyl-ThPP + Enzyme N6-(lipoyl)lysine <=> [Dihydrolipoyllysine-residue succinyltransferase] S-succinyldihydrolipoyllysine + Thiamin diphosphate (R03316, EC 1.2.4.2). Catalysed by multifunctional 2-oxoglutarate metabolism enzyme: kgd. Alternatively: 2-Oxoglutarate + Enzyme N6-(lipoyl)lysine <=> [Dihydrolipoyllysine-residue succinyltransferase] S-succinyldihydrolipoyllysine + CO2 (R01700, EC 1.2.4.2). Catalysed by multifunctional 2-oxoglutarate metabolism enzyme: kgd.
5. [Dihydrolipoyllysine-residue succinyltransferase] S-succinyldihydrolipoyllysine => Succinyl-CoA + Enzyme N6-(dihydrolipoyl)lysine. Succinyl-CoA + Enzyme N6-(dihydrolipoyl)lysine <=> CoA + [Dihydrolipoyllysine-residue succinyltransferase] S-succinyldihydrolipoyllysine (R02570, EC 2.3.1.61). Catalysed by multifunctional 2-oxoglutarate metabolism enzyme: kgd.
6. Enzyme N6-(dihydrolipoyl)lysine <=> Enzyme N6-(lipoyl)lysine. Enzyme N6-(dihydrolipoyl)lysine + NAD+ <=> Enzyme N6-(lipoyl)lysine + NADH + H+ (R07618, EC 1.8.1.4). Catalysed by dihydrolipoyl dehydrogenase: A605_01885.
7. Succinyl-CoA <=> Succinate. ATP + Succinate + CoA <=> ADP + Orthophosphate + Succinyl-CoA (R00405, EC 6.2.1.5). Catalysed by succinyl-CoA synthetase alpha subunit: A605_05790; succinyl-CoA synthetase beta subunit: sucC (A605_05785). Alternatively: Succinyl-CoA + Acetate <=> Acetyl-CoA + Succinate (R10343, EC 2.8.3.18). Catalysed by succinyl-CoA:acetate CoA-transferase: A605_11780, A605_11785.
8. Succinate <=> Fumarate. Quinone + Succinate <=> Hydroquinone + Fumarate (R02164, EC 1.3.5.1). Catalysed by succinate dehydrogenase flavoprotein subunit: sdhA (A605_01905); succinate dehydrogenase iron-sulfur subunit: A605_01910; succinate dehydrogenase cytochrome b subunit: A605_01900.
9. Fumarate <=> (S)-Malate. (S)-Malate <=> Fumarate + H2O (R01082, EC 4.2.1.2). Catalysed by fumarate hydratase, class II: fumC (A605_05025).
10. (S)-Malate <=> Oxaloacetate. (S)-Malate + NAD+ <=> Oxaloacetate + NADH + H+ (R00342, EC 1.1.1.37). Catalysed by malate dehydrogenase: A605_11020. Alternatively: (S)-Malate + Quinone <=> Oxaloacetate + Hydroquinone (R00361, EC 1.1.5.4). Catalysed by malate dehydrogenase (quinone): A605_08745.

[Reaction sequence 3 (genes listed for only part of it)]
1. GTP <=> Formamidopyrimidine nucleoside triphosphate. GTP + H2O <=> Formamidopyrimidine nucleoside triphosphate (R00428, EC 3.5.4.16). Catalysed by GTP cyclohydrolase IA: folE (A605_12265).
2. Formamidopyrimidine nucleoside triphosphate <=> 2,5-Diaminopyrimidine nucleoside triphosphate. Formamidopyrimidine nucleoside triphosphate + H2O <=> 2,5-Diaminopyrimidine nucleoside triphosphate + Formate (R05046, EC 3.5.4.16). Catalysed by GTP cyclohydrolase IA: folE.
3. 2,5-Diaminopyrimidine nucleoside triphosphate <=> 2,5-Diamino-6-(5'-triphosphoryl-3',4'-trihydroxy-2'-oxopentyl)-amino-4-oxopyrimidine (R05048, EC 3.5.4.16). Catalysed by GTP cyclohydrolase IA: folE.
4. 2,5-Diamino-6-(5'-triphosphoryl-3',4'-trihydroxy-2'-oxopentyl)-amino-4-oxopyrimidine <=> 7,8-Dihydroneopterin 3'-triphosphate. 7,8-Dihydroneopterin 3'-triphosphate + H2O <=> 2,5-Diamino-6-(5'-triphosphoryl-3',4'-trihydroxy-2'-oxopentyl)-amino-4-oxopyrimidine (R04639, EC 3.5.4.16). Catalysed by GTP cyclohydrolase IA: folE.
5. 7,8-Dihydroneopterin 3'-triphosphate <=> Dihydroneopterin phosphate. Reaction R04638. No gene is listed for this step.
6. Dihydroneopterin phosphate <=> 7,8-Dihydroneopterin. Reaction R04621. No gene is listed for this step.
* Alternative to steps 5-6: 7,8-Dihydroneopterin 3'-triphosphate <=> 7,8-Dihydroneopterin. 7,8-Dihydroneopterin 3'-triphosphate + 3 H2O <=> 7,8-Dihydroneopterin + 3 Orthophosphate (R04620, EC 3.1.3.1). Catalysed by alkaline phosphatase D: A605_08960, A605_10280, A605_13280.
7. 7,8-Dihydroneopterin <=> 6-(Hydroxymethyl)-7,8-dihydropterin. 7,8-Dihydroneopterin <=> Glycolaldehyde + 6-(Hydroxymethyl)-7,8-dihydropterin (R03504, EC 4.1.2.25). Catalysed by 7,8-dihydroneopterin aldolase/epimerase/oxygenase: A605_12255.
8. 6-(Hydroxymethyl)-7,8-dihydropterin <=> 6-Hydroxymethyl-7,8-dihydropterin diphosphate. ATP + 6-(Hydroxymethyl)-7,8-dihydropterin <=> AMP + 6-Hydroxymethyl-7,8-dihydropterin diphosphate (R03503, EC 2.7.6.3). Catalysed by 2-amino-4-hydroxy-6-hydroxymethyldihydropteridine diphosphokinase: A605_12250.
9. From the product of step 7: 6-(Hydroxymethyl)-7,8-dihydropterin <=> Dihydropteroate. 6-(Hydroxymethyl)-7,8-dihydropterin + 4-Aminobenzoate <=> Dihydropteroate + H2O (R03066, EC 2.5.1.15). Catalysed by dihydropteroate synthase: A605_12260.
10. From the product of step 8: 6-Hydroxymethyl-7,8-dihydropterin diphosphate <=> Dihydropteroate. 6-Hydroxymethyl-7,8-dihydropterin diphosphate + 4-Aminobenzoate <=> Diphosphate + Dihydropteroate (R03067, EC 2.5.1.15). Catalysed by dihydropteroate synthase: A605_12260.
11. Dihydropteroate <=> Dihydrofolate. ATP + Dihydropteroate + L-Glutamate <=> ADP + Orthophosphate + Dihydrofolate (R02237, EC 6.3.2.12, 6.3.2.17). Catalysed by dihydrofolate synthase / folylpolyglutamate synthase: A605_11010.
12. Dihydrofolate <=> Tetrahydrofolate. Tetrahydrofolate + NAD+ <=> Dihydrofolate + NADH + H+ (R00936, EC 1.5.1.3). Catalysed by dihydrofolate reductase: A605_04160. Alternatively: Tetrahydrofolate + NADP+ <=> Dihydrofolate + NADPH + H+ (R00939, EC 1.5.1.3). Catalysed by dihydrofolate reductase: A605_04160.

[Reaction sequence 4]
1. 5-Phospho-alpha-D-ribose 1-diphosphate + L-Glutamine <=> 5-Phosphoribosylamine. 5-Phosphoribosylamine + Diphosphate + L-Glutamate <=> L-Glutamine + 5-Phospho-alpha-D-ribose 1-diphosphate + H2O (R01072, EC 2.4.2.14). Catalysed by amidophosphoribosyltransferase: A605_11865.
2. 5-Phosphoribosylamine <=> 5'-Phosphoribosylglycinamide. ATP + 5-Phosphoribosylamine + Glycine <=> ADP + Orthophosphate + 5'-Phosphoribosylglycinamide (R04144, EC 6.3.4.13). Catalysed by phosphoribosylamine---glycine ligase: A605_11965.
3. 5'-Phosphoribosylglycinamide <=> 5'-Phosphoribosyl-N-formylglycinamide. 10-Formyltetrahydrofolate + 5'-Phosphoribosylglycinamide <=> Tetrahydrofolate + 5'-Phosphoribosyl-N-formylglycinamide (R04325, EC 2.1.2.2). Catalysed by phosphoribosylglycinamide formyltransferase 1: A605_04275. Alternatively: Formate + ATP + 5'-Phosphoribosylglycinamide <=> ADP + Orthophosphate + 5'-Phosphoribosyl-N-formylglycinamide (R06974, EC 6.3.1.21). Catalysed by phosphoribosylglycinamide formyltransferase 2: purT (A605_12540).
4. 5'-Phosphoribosyl-N-formylglycinamide <=> 2-(Formamido)-N1-(5'-phosphoribosyl)acetamidine. ATP + 5'-Phosphoribosyl-N-formylglycinamide + L-Glutamine + H2O <=> ADP + Orthophosphate + 2-(Formamido)-N1-(5'-phosphoribosyl)acetamidine + L-Glutamate (R04463, EC 6.3.5.3). Catalysed by phosphoribosylformylglycinamidine synthase subunit PurS: A605_11905; phosphoribosylformylglycinamidine synthase subunit PurQ / glutaminase: A605_11900; phosphoribosylformylglycinamidine synthase subunit PurL: A605_11895.
5. 2-(Formamido)-N1-(5'-phosphoribosyl)acetamidine <=> Aminoimidazole ribotide. ATP + 2-(Formamido)-N1-(5'-phosphoribosyl)acetamidine <=> ADP + Orthophosphate + Aminoimidazole ribotide (R04208, EC 6.3.3.1). Catalysed by phosphoribosylformylglycinamidine cyclo-ligase: A605_11860.
6. Aminoimidazole ribotide <=> 5-Carboxyamino-1-(5-phospho-D-ribosyl)imidazole. ATP + Aminoimidazole ribotide + HCO3- <=> ADP + Orthophosphate + 5-Carboxyamino-1-(5-phospho-D-ribosyl)imidazole (R07404, EC 6.3.4.18). Catalysed by 5-(carboxyamino)imidazole ribonucleotide synthase: A605_03435.
7. 5-Carboxyamino-1-(5-phospho-D-ribosyl)imidazole <=> 1-(5-Phospho-D-ribosyl)-5-amino-4-imidazolecarboxylate (R07405, EC 5.4.99.18). Catalysed by 5-(carboxyamino)imidazole ribonucleotide mutase: A605_03445.
8. 1-(5-Phospho-D-ribosyl)-5-amino-4-imidazolecarboxylate <=> 1-(5'-Phosphoribosyl)-5-amino-4-(N-succinocarboxamide)-imidazole. ATP + 1-(5-Phospho-D-ribosyl)-5-amino-4-imidazolecarboxylate + L-Aspartate <=> ADP + Orthophosphate + 1-(5'-Phosphoribosyl)-5-amino-4-(N-succinocarboxamide)-imidazole (R04591, EC 6.3.2.6). Catalysed by phosphoribosylaminoimidazole-succinocarboxamide synthase: A605_11940.
9. 1-(5'-Phosphoribosyl)-5-amino-4-(N-succinocarboxamide)-imidazole <=> 1-(5'-Phosphoribosyl)-5-amino-4-imidazolecarboxamide. 1-(5'-Phosphoribosyl)-5-amino-4-(N-succinocarboxamide)-imidazole <=> Fumarate + 1-(5'-Phosphoribosyl)-5-amino-4-imidazolecarboxamide (R04559, EC 4.3.2.2). Catalysed by adenylosuccinate lyase: A605_11950.
10. 1-(5'-Phosphoribosyl)-5-amino-4-imidazolecarboxamide <=> 1-(5'-Phosphoribosyl)-5-formamido-4-imidazolecarboxamide. 10-Formyltetrahydrofolate + 1-(5'-Phosphoribosyl)-5-amino-4-imidazolecarboxamide <=> Tetrahydrofolate + 1-(5'-Phosphoribosyl)-5-formamido-4-imidazolecarboxamide (R04560, EC 2.1.2.3). Catalysed by phosphoribosylaminoimidazolecarboxamide formyltransferase / IMP cyclohydrolase: purH (A605_04280).
11. 1-(5'-Phosphoribosyl)-5-formamido-4-imidazolecarboxamide <=> IMP. IMP + H2O <=> 1-(5'-Phosphoribosyl)-5-formamido-4-imidazolecarboxamide (R01127, EC 3.5.4.10). Catalysed by phosphoribosylaminoimidazolecarboxamide formyltransferase / IMP cyclohydrolase: purH.

[Reaction sequence 5]
1. beta-D-Glucose 6-phosphate <=> D-Glucono-1,5-lactone 6-phosphate. beta-D-Glucose 6-phosphate + NADP+ <=> D-Glucono-1,5-lactone 6-phosphate + NADPH + H+ (R02736, EC 1.1.1.363, 1.1.1.49). Catalysed by glucose-6-phosphate 1-dehydrogenase: A605_07640, A605_10305. Alternatively: beta-D-Glucose 6-phosphate + NAD+ <=> D-Glucono-1,5-lactone 6-phosphate + NADH + H+ (R10907, EC 1.1.1.363). Catalysed by glucose-6-phosphate 1-dehydrogenase: A605_07640, A605_10305.
2. D-Glucono-1,5-lactone 6-phosphate <=> 6-Phospho-D-gluconate. D-Glucono-1,5-lactone 6-phosphate + H2O <=> 6-Phospho-D-gluconate (R02035, EC 3.1.1.31). Catalysed by 6-phosphogluconolactonase: A605_07650.
3. 6-Phospho-D-gluconate <=> D-Ribulose 5-phosphate. 6-Phospho-D-gluconate + NADP+ <=> D-Ribulose 5-phosphate + CO2 + NADPH + H+ (R01528, EC 1.1.1.44). Catalysed by 6-phosphogluconate dehydrogenase: A605_07135. Alternatively: 6-Phospho-D-gluconate + NAD+ <=> D-Ribulose 5-phosphate + CO2 + NADH + H+ (R10221, EC 1.1.1.343). Catalysed by 6-phosphogluconate dehydrogenase: A605_07135.
4. D-Ribulose 5-phosphate <=> D-Xylulose 5-phosphate (R01529, EC 5.1.3.1). Catalysed by ribulose-phosphate 3-epimerase: A605_07725.
5. From the product of step 3: D-Ribulose 5-phosphate <=> D-Ribose 5-phosphate. D-Ribose 5-phosphate <=> D-Ribulose 5-phosphate (R01056, EC 5.3.1.6). Catalysed by ribose 5-phosphate isomerase B: A605_11185.
6. D-Ribose 5-phosphate + D-Xylulose 5-phosphate <=> Sedoheptulose 7-phosphate + D-Glyceraldehyde 3-phosphate. Sedoheptulose 7-phosphate + D-Glyceraldehyde 3-phosphate <=> D-Ribose 5-phosphate + D-Xylulose 5-phosphate (R01641, EC 2.2.1.1). Catalysed by transketolase: A605_07630.
7. Sedoheptulose 7-phosphate + D-Glyceraldehyde 3-phosphate <=> D-Erythrose 4-phosphate + D-Fructose 6-phosphate (R08575, EC 2.2.1.2). Catalysed by transaldolase: A605_07635.
8. D-Erythrose 4-phosphate + D-Xylulose 5-phosphate <=> D-Fructose 6-phosphate + D-Glyceraldehyde 3-phosphate. D-Fructose 6-phosphate + D-Glyceraldehyde 3-phosphate <=> D-Erythrose 4-phosphate + D-Xylulose 5-phosphate (R01067, EC 2.2.1.1). Catalysed by transketolase: A605_07630.
9. D-Fructose 6-phosphate <=> alpha-D-Glucose 6-phosphate. alpha-D-Glucose 6-phosphate <=> D-Fructose 6-phosphate (R13199, EC 5.3.1.9). Catalysed by glucose-6-phosphate isomerase: pgi (A605_04215).
10. alpha-D-Glucose 6-phosphate <=> beta-D-Glucose 6-phosphate (R02739, EC 5.1.3.15, 5.3.1.9). Catalysed by glucose-6-phosphate 1-epimerase: A605_10710; glucose-6-phosphate isomerase: pgi.

[Reaction sequence 6]
1. Pyruvate <=> (S)-2-Acetolactate. (S)-2-Acetolactate + CO2 <=> 2 Pyruvate (R00226, EC 2.2.1.6). Catalysed by acetolactate synthase I/II/III large subunit: A605_06465; acetolactate synthase I/III small subunit: ilvH (A605_06470).
2. (S)-2-Acetolactate <=> 3-Hydroxy-3-methyl-2-oxobutanoic acid (R05071, EC 1.1.1.86). Catalysed by ketol-acid reductoisomerase: A605_06475.
3. 3-Hydroxy-3-methyl-2-oxobutanoic acid => (R)-2,3-Dihydroxy-3-methylbutanoate. (R)-2,3-Dihydroxy-3-methylbutanoate + NADP+ <=> 3-Hydroxy-3-methyl-2-oxobutanoic acid + NADPH + H+ (R04440, EC 1.1.1.86). Catalysed by ketol-acid reductoisomerase: A605_06475.
* Alternative to steps 2-3: (S)-2-Acetolactate => (R)-2,3-Dihydroxy-3-methylbutanoate. (R)-2,3-Dihydroxy-3-methylbutanoate + NADP+ <=> (S)-2-Acetolactate + NADPH + H+ (R04439, EC 1.1.1.86). Catalysed by ketol-acid reductoisomerase: A605_06475.
4. (R)-2,3-Dihydroxy-3-methylbutanoate <=> 3-Methyl-2-oxobutanoic acid. (R)-2,3-Dihydroxy-3-methylbutanoate <=> 3-Methyl-2-oxobutanoic acid + H2O (R04441, EC 4.2.1.9). Catalysed by dihydroxy-acid dehydratase: A605_06450, A605_11735.
5. 3-Methyl-2-oxobutanoic acid <=> L-Valine. L-Valine + 2-Oxoglutarate <=> 3-Methyl-2-oxobutanoic acid + L-Glutamate (R01214, EC 2.6.1.42). Catalysed by branched-chain amino acid aminotransferase: A605_09655.
6. New starting compound: 2-Oxobutanoate <=> (S)-2-Aceto-2-hydroxybutanoate. Pyruvate + 2-Oxobutanoate <=> (S)-2-Aceto-2-hydroxybutanoate + CO2 (R08648, EC 2.2.1.6). Catalysed by acetolactate synthase I/II/III large subunit: A605_06465; acetolactate synthase I/III small subunit: ilvH.
7. (S)-2-Aceto-2-hydroxybutanoate <=> (R)-3-Hydroxy-3-methyl-2-oxopentanoate (R05069, EC 1.1.1.86). Catalysed by ketol-acid reductoisomerase: A605_06475.
8. (R)-3-Hydroxy-3-methyl-2-oxopentanoate => (R)-2,3-Dihydroxy-3-methylpentanoate. (R)-2,3-Dihydroxy-3-methylpentanoate + NADP+ <=> (R)-3-Hydroxy-3-methyl-2-oxopentanoate + NADPH + H+ (R05068, EC 1.1.1.86). Catalysed by ketol-acid reductoisomerase: A605_06475.
9. (R)-2,3-Dihydroxy-3-methylpentanoate <=> (S)-3-Methyl-2-oxopentanoic acid. (R)-2,3-Dihydroxy-3-methylpentanoate <=> (S)-3-Methyl-2-oxopentanoic acid + H2O (R05070, EC 4.2.1.9). Catalysed by dihydroxy-acid dehydratase: A605_06450, A605_11735.
10. (S)-3-Methyl-2-oxopentanoic acid <=> L-Isoleucine. L-Isoleucine + 2-Oxoglutarate <=> (S)-3-Methyl-2-oxopentanoic acid + L-Glutamate (R02199, EC 2.6.1.42). Catalysed by branched-chain amino acid aminotransferase: A605_09655.

[Reaction sequence 7]
1. alpha-D-Glucose <=> alpha-D-Glucose 6-phosphate. ATP + alpha-D-Glucose <=> ADP + alpha-D-Glucose 6-phosphate (R01786, EC 2.7.1.2). Catalysed by glucokinase: A605_09585. Alternatively: Polyphosphate + alpha-D-Glucose <=> Polyphosphate + alpha-D-Glucose 6-phosphate (R02189, EC 2.7.1.63). Catalysed by polyphosphate glucokinase: A605_08245.
2. alpha-D-Glucose 6-phosphate <=> D-Fructose 6-phosphate. Reaction R13199 (pgi), as in step 9 of reaction sequence 5.
3. D-Fructose 6-phosphate <=> D-Fructose 1,6-bisphosphate. ATP + D-Fructose 6-phosphate <=> ADP + D-Fructose 1,6-bisphosphate (R00756, EC 2.7.1.11). Catalysed by ATP-dependent phosphofructokinase / diphosphate-dependent phosphofructokinase: A605_06380.
4. D-Fructose 1,6-bisphosphate <=> Glycerone phosphate + D-Glyceraldehyde 3-phosphate (R01068, EC 4.1.2.13). Catalysed by fructose-bisphosphate aldolase, class II: A605_12565.
5. Glycerone phosphate <=> D-Glyceraldehyde 3-phosphate. D-Glyceraldehyde 3-phosphate <=> Glycerone phosphate (R01015, EC 5.3.1.1). Catalysed by triosephosphate isomerase (TIM): tpiA (A605_07665).
6. D-Glyceraldehyde 3-phosphate <=> 3-Phospho-D-glyceroyl phosphate. D-Glyceraldehyde 3-phosphate + Orthophosphate + NAD+ <=> 3-Phospho-D-glyceroyl phosphate + NADH + H+ (R01061, EC 1.2.1.12). Catalysed by glyceraldehyde 3-phosphate dehydrogenase (phosphorylating): A605_04695, A605_07675.
7. 3-Phospho-D-glyceroyl phosphate <=> 3-Phospho-D-glycerate. ATP + 3-Phospho-D-glycerate <=> ADP + 3-Phospho-D-glyceroyl phosphate (R01512, EC 2.7.2.3). Catalysed by phosphoglycerate kinase: pgk (A605_07670).
8. 3-Phospho-D-glycerate <=> 2-Phospho-D-glycerate. 2-Phospho-D-glycerate <=> 3-Phospho-D-glycerate (R01518, EC 5.4.2.11). Catalysed by 2,3-bisphosphoglycerate-dependent phosphoglycerate mutase: gpmA (A605_01975).
9. 2-Phospho-D-glycerate <=> Phosphoenolpyruvate. 2-Phospho-D-glycerate <=> Phosphoenolpyruvate + H2O (R00658, EC 4.2.1.11). Catalysed by enolase 1/2/3: eno (A605_04845).
10. Phosphoenolpyruvate <=> Pyruvate. ATP + Pyruvate <=> ADP + Phosphoenolpyruvate (R00200, EC 2.7.1.40). Catalysed by pyruvate kinase: A605_09135, A605_13255.

[Reaction sequence 8]
1. 5-Phospho-alpha-D-ribose 1-diphosphate <=> 1-(5-Phospho-D-ribosyl)-ATP. 1-(5-Phospho-D-ribosyl)-ATP + Diphosphate <=> ATP + 5-Phospho-alpha-D-ribose 1-diphosphate (R01071, EC 2.4.2.17). Catalysed by ATP phosphoribosyltransferase: hisG (A605_07400).
2. 1-(5-Phospho-D-ribosyl)-ATP <=> Phosphoribosyl-AMP. 1-(5-Phospho-D-ribosyl)-ATP + H2O <=> Phosphoribosyl-AMP + Diphosphate (R04035, EC 3.6.1.31). Catalysed by phosphoribosyl-ATP pyrophosphohydrolase: hisE (A605_07405).
3. Phosphoribosyl-AMP <=> 5-(5-Phospho-D-ribosylaminoformimino)-1-(5-phosphoribosyl)-imidazole-4-carboxamide. Phosphoribosyl-AMP + H2O <=> 5-(5-Phospho-D-ribosylaminoformimino)-1-(5-phosphoribosyl)-imidazole-4-carboxamide (R04037, EC 3.5.4.19). Catalysed by phosphoribosyl-AMP cyclohydrolase: hisI (A605_09155).
4. 5-(5-Phospho-D-ribosylaminoformimino)-1-(5-phosphoribosyl)-imidazole-4-carboxamide <=> N-(5'-Phospho-D-1'-ribulosylformimino)-5-amino-1-(5''-phospho-D-ribosyl)-4-imidazolecarboxamide (R04640, EC 5.3.1.16). Catalysed by phosphoribosyl isomerase A: A605_09170.
5. N-(5'-Phospho-D-1'-ribulosylformimino)-5-amino-1-(5''-phospho-D-ribosyl)-4-imidazolecarboxamide <=> D-erythro-1-(Imidazol-4-yl)glycerol 3-phosphate. N-(5'-Phospho-D-1'-ribulosylformimino)-5-amino-1-(5''-phospho-D-ribosyl)-4-imidazolecarboxamide + L-Glutamine <=> D-erythro-1-(Imidazol-4-yl)glycerol 3-phosphate + 1-(5'-Phosphoribosyl)-5-amino-4-imidazolecarboxamide + L-Glutamate (R04558, EC 4.3.2.10). Catalysed by imidazole glycerol-phosphate synthase subunit HisF: A605_09160; imidazole glycerol-phosphate synthase subunit HisH: hisH (A605_09175).
6. D-erythro-1-(Imidazol-4-yl)glycerol 3-phosphate <=> 3-(Imidazol-4-yl)-2-oxopropyl phosphate. D-erythro-1-(Imidazol-4-yl)glycerol 3-phosphate <=> 3-(Imidazol-4-yl)-2-oxopropyl phosphate + H2O (R03457, EC 4.2.1.19). Catalysed by imidazoleglycerol-phosphate dehydratase: hisB (A605_09195).
7. 3-(Imidazol-4-yl)-2-oxopropyl phosphate <=> L-Histidinol phosphate. L-Histidinol phosphate + 2-Oxoglutarate <=> 3-(Imidazol-4-yl)-2-oxopropyl phosphate + L-Glutamate (R03243, EC 2.6.1.9). Catalysed by histidinol-phosphate aminotransferase: A605_01385, A605_09200.
8. L-Histidinol phosphate <=> L-Histidinol. L-Histidinol phosphate + H2O <=> L-Histidinol + Orthophosphate (R03013, EC 3.1.3.15). Catalysed by histidinol-phosphatase: A605_03920.
9. L-Histidinol <=> L-Histidinal. L-Histidinol + NAD+ <=> L-Histidinal + NADH + H+ (R03012, EC 1.1.1.23). Catalysed by histidinol dehydrogenase: hisD (A605_09205).
10. L-Histidinal <=> L-Histidine. L-Histidinal + H2O + NAD+ <=> L-Histidine + NADH + H+ (R01163, EC 1.1.1.23). Catalysed by histidinol dehydrogenase: hisD.

[Reaction sequence 9]
1. L-Aspartate <=> 4-Phospho-L-aspartate. ATP + L-Aspartate <=> ADP + 4-Phospho-L-aspartate (R00480, EC 2.7.2.4). Catalysed by aspartate kinase: A605_01565.
2. 4-Phospho-L-aspartate <=> L-Aspartate 4-semialdehyde. L-Aspartate 4-semialdehyde + Orthophosphate + NADP+ <=> 4-Phospho-L-aspartate + NADPH + H+ (R02291, EC 1.2.1.11). Catalysed by aspartate-semialdehyde dehydrogenase: A605_01575.
3. L-Aspartate 4-semialdehyde <=> (2S,4S)-4-Hydroxy-2,3,4,5-tetrahydrodipicolinate. L-Aspartate 4-semialdehyde + Pyruvate <=> (2S,4S)-4-Hydroxy-2,3,4,5-tetrahydrodipicolinate + H2O (R10147, EC 4.3.3.7). Catalysed by 4-hydroxy-tetrahydrodipicolinate synthase: A605_08545.
4. (2S,4S)-4-Hydroxy-2,3,4,5-tetrahydrodipicolinate <=> 2,3,4,5-Tetrahydrodipicolinate. 2,3,4,5-Tetrahydrodipicolinate + NAD+ + H2O <=> (2S,4S)-4-Hydroxy-2,3,4,5-tetrahydrodipicolinate + NADH + H+ (R04198, EC 1.17.1.8). Catalysed by 4-hydroxy-tetrahydrodipicolinate reductase: A605_08555. Alternatively: 2,3,4,5-Tetrahydrodipicolinate + NADP+ + H2O <=> (2S,4S)-4-Hydroxy-2,3,4,5-tetrahydrodipicolinate + NADPH + H+ (R04199, EC 1.17.1.8). Catalysed by 4-hydroxy-tetrahydrodipicolinate reductase: A605_08555.
5. 2,3,4,5-Tetrahydrodipicolinate <=> N-Succinyl-2-L-amino-6-oxoheptanedioate. Succinyl-CoA + 2,3,4,5-Tetrahydrodipicolinate + H2O <=> CoA + N-Succinyl-2-L-amino-6-oxoheptanedioate (R04365, EC 2.3.1.117). Catalysed by 2,3,4,5-tetrahydropyridine-2,6-dicarboxylate N-succinyltransferase: A605_05605, A605_05615.
6. N-Succinyl-2-L-amino-6-oxoheptanedioate <=> N-Succinyl-LL-2,6-diaminoheptanedioate. N-Succinyl-LL-2,6-diaminoheptanedioate + 2-Oxoglutarate <=> N-Succinyl-2-L-amino-6-oxoheptanedioate + L-Glutamate (R04475, EC 2.6.1.17). Catalysed by acetylornithine/N-succinyldiaminopimelate aminotransferase: argD (A605_06860); N-succinyldiaminopimelate aminotransferase: A605_04010.
7. N-Succinyl-LL-2,6-diaminoheptanedioate <=> LL-2,6-Diaminoheptanedioate. N-Succinyl-LL-2,6-diaminoheptanedioate + H2O <=> Succinate + LL-2,6-Diaminoheptanedioate (R02734, EC 3.5.1.18). Catalysed by succinyl-diaminopimelate desuccinylase: A605_05620.
8. LL-2,6-Diaminoheptanedioate <=> meso-2,6-Diaminoheptanedioate (R02735, EC 5.1.1.7). Catalysed by diaminopimelate epimerase: dapF (A605_08415).
9. meso-2,6-Diaminoheptanedioate <=> L-Lysine. meso-2,6-Diaminoheptanedioate <=> L-Lysine + CO2 (R00451, EC 4.1.1.20). Catalysed by diaminopimelate decarboxylase: A605_06005.

[Reaction sequence 10]
1. Oxaloacetate <=> Phosphoenolpyruvate. GTP + Oxaloacetate <=> GDP + Phosphoenolpyruvate + CO2 (R00431, EC 4.1.1.32). Catalysed by phosphoenolpyruvate carboxykinase (GTP): A605_12990. Alternatively: ITP + Oxaloacetate <=> IDP + Phosphoenolpyruvate + CO2 (R00726, EC 4.1.1.32). Catalysed by phosphoenolpyruvate carboxykinase (GTP): A605_12990.
2. Phosphoenolpyruvate <=> 2-Phospho-D-glycerate. Reaction R00658 (eno), as in step 9 of reaction sequence 7.
3. 2-Phospho-D-glycerate <=> 3-Phospho-D-glycerate. Reaction R01518 (gpmA), as in step 8 of reaction sequence 7.
4. 3-Phospho-D-glycerate <=> 3-Phospho-D-glyceroyl phosphate. Reaction R01512 (pgk), as in step 7 of reaction sequence 7.
5. 3-Phospho-D-glyceroyl phosphate <=> D-Glyceraldehyde 3-phosphate. Reaction R01061 (A605_04695, A605_07675), as in step 6 of reaction sequence 7.

The pathway described above: Metabolic pathways - Corynebacterium halotolerans
KEGG pathway chn01100
Class: Pathway map
